Urea cycle in Helicobacter pylori 2018
Subsystem of AGORA2 Helicobacter pylori 2018, a genome-scale metabolic model of Helicobacter pylori 2018, version 2.01. It holds 5 reactions and 8 genes.
Reactions are grouped by the subsystem they have in other AGORA2 strains.

reaction | equation | compartment | EC | gene rule | PMID
Arginase | L-arginine + H2O -> Ornithine + Urea | cytoplasm | 3.5.3.1 | HP2018_RS07260 or WP_000604429.1 | -
Glycine Amidinotransferase, Cytosolic | L-arginine + Glycine <-> guanidinoacetic acid + Ornithine | cytoplasm | 2.1.4.1 | WP_001155102.1 or HP2018_RS07045 | -
Ornithine Decarboxylase | H+ + Ornithine -> CO2 + Putrescine | cytoplasm | 4.1.1.17 | HP2018_RS01470 or WP_000483676.1 | -
Spermidine Synthase | S-Adenosylmethioninamine + Putrescine -> 5-Methylthioadenosine + H+ + Spermidine | cytoplasm | 2.5.1.16 | WP_000265093.1 or HP2018_RS03980 | -
L-Glutamate 5-Semialdehyde Dehydratase (Spontaneous) | L-Glutamate 5-semialdehyde -> 1-Pyrroline-5-carboxylate + H2O + H+ | cytoplasm | - | - | -

Genes: HP2018_RS07260, WP_000604429.1, WP_001155102.1, HP2018_RS07045, HP2018_RS01470, WP_000483676.1, WP_000265093.1, HP2018_RS03980